Organism: Bos taurus
Category: Metabolic
Propagated by homology from PW016407

## Description
Phosphatidylethanolamines (PE) are a class of phospholipids that incorporate a phosphoric acid headgroup into a diacylglycerol backbone. They are the second most abundant phospholipid in eukaryotic cell membranes, and contrary to phosphatidylcholine, it is concentrated with phosphatidylserine in the cell membrane's inner leaflet. In the visualization, all enzymes that are dark green in colour are membrane-localized. The first pathway synthesizes phosphatidylethanolamine from ethanolamine via the Kennedy pathway. First, the cytosol-localized enzyme choline/ethanolamine kinase catalyzes the conversion of choline into phosphocholine. Second, choline-phosphate cytidylyltransferase, localized to the endoplasmic reticulum membrane, catalyzes the conversion of phosphocholine to CDP-choline. Last, choline/ethanolaminephosphotransferase catalyzes phosphatidylcholine biosynthesis from CDP-choline. It requires either magnesium or manganese ions as cofactors. Phosphatidylethanolamine is also synthesized from phosphatidylserine at the mitochondrial inner membrane by phosphatidylserine decarboxylase. Phosphatidylserine, itself, is synthesized using a base-exchange reaction with phosphatidylcholine. This reaction is catalyzed by phosphatidylserine synthase which is located in the endoplasmic reticulum membrane.

## Steps
1. PC(20:3(8Z,11Z,14Z)/20:3(8Z,11Z,14Z)) + L-Serine => PS(20:3(8Z,11Z,14Z)/20:3(8Z,11Z,14Z)) + Choline; catalysed by Phosphatidylserine synthase 1 (PTDSS1); EC 2.7.8.-
2. Transport: PS(20:3(8Z,11Z,14Z)/20:3(8Z,11Z,14Z)) [Endoplasmic Reticulum Membrane] => PS(20:3(8Z,11Z,14Z)/20:3(8Z,11Z,14Z)) [Mitochondrial Inner Membrane]
3. PS(20:3(8Z,11Z,14Z)/20:3(8Z,11Z,14Z)) => PE(20:3(8Z,11Z,14Z)/20:3(8Z,11Z,14Z)) + Carbon dioxide; catalysed by Phosphatidylserine decarboxylase proenzyme, mitochondrial (PISD)
4. Transport: PE(20:3(8Z,11Z,14Z)/20:3(8Z,11Z,14Z)) [Endoplasmic Reticulum Membrane] => PE(20:3(8Z,11Z,14Z)/20:3(8Z,11Z,14Z)) [Mitochondrial Inner Membrane]
5. Ethanolamine + Adenosine triphosphate => Adenosine diphosphate + Hydrogen Ion + O-Phosphoethanolamine; catalysed by Choline kinase alpha (CHKA); EC 2.7.1.82
6. Cytidine triphosphate + O-Phosphoethanolamine => CDP-Ethanolamine + Pyrophosphate; catalysed by Ethanolamine-phosphate cytidylyltransferase (PCYT2); EC 2.7.7.14
7. CDP-Ethanolamine + DG(20:3(8Z,11Z,14Z)/20:3(8Z,11Z,14Z)/0:0) => Cytidine monophosphate + PE(20:3(8Z,11Z,14Z)/20:3(8Z,11Z,14Z)); catalysed by Ethanolaminephosphotransferase 1 (SELENOI)

## Linked pathways
Phosphatidylcholine Biosynthesis via PC(20:3(8Z,11Z,14Z)/20:3(8Z,11Z,14Z))

## Proteins
Phosphatidylserine decarboxylase proenzyme, mitochondrial (PISD, Q58DH2); Ethanolamine-phosphate cytidylyltransferase (PCYT2, Q5EA75); Choline kinase alpha (CHKA, F1MI39); Phosphatidylserine synthase 1 (PTDSS1, Q2KHY9); Ethanolaminephosphotransferase 1 (SELENOI, Q17QM4)

## Metabolites
Adenosine diphosphate; Adenosine triphosphate; CDP-Ethanolamine; Carbon dioxide; Choline; Cytidine monophosphate; Cytidine triphosphate; DG(20:3(8Z,11Z,14Z)/20:3(8Z,11Z,14Z)/0:0); Ethanolamine; Hydrogen Ion; L-Serine; O-Phosphoethanolamine; PC(20:3(8Z,11Z,14Z)/20:3(8Z,11Z,14Z)); PE(20:3(8Z,11Z,14Z)/20:3(8Z,11Z,14Z)); PS(20:3(8Z,11Z,14Z)/20:3(8Z,11Z,14Z)); Pyrophosphate

Pathway: Phosphatidylethanolamine Biosynthesis PE(20:3(8Z,11Z,14Z)/20:3(8Z,11Z,14Z)) (SMP0082583, PW083601)